AGORA2 Streptococcus pneumoniae GA17545: Tryptophan metabolism
Organism: Streptococcus pneumoniae GA17545
8 reactions and 10 genes.

1. anthranilate synthase (ANS), EC 4.1.3.27
   chorismate + L-glutamine => anthranilate + L-glutamate + H+ + Pyruvate  (cytosol)
   Genes: 886289.3.1756_1.peg

2. anthranilate phosphoribosyltransferase (ANPRT), EC 2.4.2.18
   anthranilate + 5-Phospho-alpha-D-ribose 1-diphosphate => Diphosphate + N-(5-Phospho-D-ribosyl)anthranilate  (cytosol)
   Genes: 886289.3.1754_5.peg

3. phosphoribosylanthranilate isomerase (PRAI), EC 5.3.1.24
   N-(5-Phospho-D-ribosyl)anthranilate <=> 1-(2-Carboxyphenylamino)-1-deoxy-D-ribulose 5-phosphate  (cytosol)
   Genes: 886289.3.1752_6.peg

4. indole-3-glycerol-phosphate synthase (IGPS), EC 4.1.1.48
   1-(2-Carboxyphenylamino)-1-deoxy-D-ribulose 5-phosphate + H+ => C-(3-Indolyl)-glycerol 3-phosphate + CO2 + H2O  (cytosol)
   Genes: 886289.3.1753_9.peg

5. tryptophan synthase (indoleglycerol phosphate) (TRPS1), EC 4.2.1.20
   C-(3-Indolyl)-glycerol 3-phosphate + L-serine => Glyceraldehyde 3-phosphate + H2O + L-tryptophan  (cytosol)
   Genes: 886289.3.1750_10.peg or 886289.3.1751_11.peg

6. (1S,2R)-1-C-(indol-3-yl)glycerol 3-phosphate (TRPS3r), EC 4.2.1.20
   C-(3-Indolyl)-glycerol 3-phosphate <=> Glyceraldehyde 3-phosphate + Indole  (cytosol)
   Genes: CN08_RS11475 and CN08_RS11470

7. tryptophan synthase (indole) (TRPS2), EC 4.2.1.122, 4.2.1.20
   Indole + L-serine => H2O + L-tryptophan  (cytosol)
   Genes: CN08_RS11470 and CN08_RS11475

8. anthranilate synthase 2 (ANS2), EC 4.1.3.27
   chorismate + Ammonium => anthranilate + H2O + H+ + Pyruvate  (cytosol)
   Genes: CN08_RS11500 and CN08_RS11495

Genes: 886289.3.1754_5.peg, 886289.3.1756_1.peg, CN08_RS11500, CN08_RS11495, 886289.3.1753_9.peg, 886289.3.1752_6.peg, 886289.3.1750_10.peg, 886289.3.1751_11.peg, CN08_RS11470, CN08_RS11475